AGORA2 Pseudomonas aeruginosa ATCC 14886: Citric acid cycle
Organism: Pseudomonas aeruginosa ATCC 14886
26 reactions and 34 genes.
Reactions are grouped by the subsystem they have in other AGORA2 strains.

reaction | equation | compartment | EC | gene rule | PMID
succinate dehyrdogenase | FADH2 + Ubiquinone-8 <-> FAD + Ubiquinol-8 | cytoplasm | 1.3.99.1 | ((WP_003122899.1 or PABE171_RS18690) and PABE171_RS18685) or PABE171_RS18700 or PABE171_RS18695 | -
3-Carboxy-1-hydroxypropyl-ThPP:lipoamide | 3-Carboxy-1-hydroxypropyl-ThPP + lipoamide <-> S-Succinyldihydrolipoamide + Thiamine diphosphate | cytoplasm | 1.2.4.2 | 1163392.3.3720_13.peg or 1163392.3.3721_12.peg or 1163392.3.3722_11.peg | -
2-oxoglutarate dehydrogenase | 2-Oxoglutarate + H+ + Thiamine diphosphate -> 3-Carboxy-1-hydroxypropyl-ThPP + CO2 | cytoplasm | 1.2.4.2 | 1163392.3.3720_13.peg or 1163392.3.3721_12.peg or 1163392.3.3722_11.peg | -
aconitase (half-reaction A, Citrate hydro-lyase) | Citrate <-> cis-Aconitate + H2O | cytoplasm | 4.2.1.3 | PABE171_RS17635 or ((PABE171_RS18800 or PABE171_RS17635) and (PABE171_RS18800 or WP_003105996.1)) | -
aconitase (half-reaction B, Isocitrate hydro-lyase) | cis-Aconitate + H2O <-> Isocitrate | cytoplasm | 4.2.1.3 | PABE171_RS17635 or ((PABE171_RS17635 or PABE171_RS18800) and (WP_003105996.1 or PABE171_RS18800)) | -
Isocitrate Dehydrogenase (NADP) | Isocitrate + NADP+ -> 2-Oxoglutarate + CO2 + NADPH | cytoplasm | 1.1.1.42 | 1163392.3.2956_10.peg or 1163392.3.2956_10.peg or 1163392.3.2957_7.peg | -
Isocitrate lyase | Isocitrate -> glyoxylate + Succinate | cytoplasm | 4.1.3.1 | 1163392.3.2946_41.peg | -
succinate dehydrogenase | FAD + Succinate -> FADH2 + Fumarate | cytoplasm | - | - | -
fumarate reductase | Fumarate + Menaquinol 8 -> Menaquinone 8 + Succinate | cytoplasm | 1.3.99.1 | 1163392.3.3723_23.peg or 1163392.3.3724_22.peg | -
Malate dehydrogenase (menaquinone 8 as acceptor) | L-malate + Menaquinone 8 -> Menaquinol 8 + Oxaloacetate | cytoplasm | 1.1.5.4 | 1163392.3.1710_40.peg or 1163392.3.5072_40.peg | -
citrate synthase | Acetyl-CoA + H2O + Oxaloacetate -> Citrate + CoA + H+ | cytoplasm | 2.3.3.1, 2.3.3.16, 2.3.3.3 | - | -
Citrate Lyase | Citrate -> Acetate + Oxaloacetate | cytoplasm | 4.1.3.6 | - | -
Malate Dehydrogenase | L-malate + NAD+ <-> H+ + NADH + Oxaloacetate | cytoplasm | 1.1.1.299, 1.1.1.37 | - | -
ITP oxaloacetate carboxy lyase adding ITP phosphoenolpyruvate forming, irreversible | ITP(3-) + Oxaloacetate -> CO2 + IDP(3-) + Phosphoenolpyruvate | cytoplasm | - | PABE171_RS29540 or WP_003098292.1 | -
phosphoenolpyruvate carboxykinase | ATP + Oxaloacetate <-> ADP + CO2 + Phosphoenolpyruvate | cytoplasm | 4.1.1.49 | - | -
Oxaloacetate synthase, reversible | Citrate + CoA + H+ <-> Acetyl-CoA + H2O + Oxaloacetate | cytoplasm | 2.3.3.1, 2.3.3.3, 4.1.3.7 | 1163392.3.3727.peg | -
succinate dehydrogenase (irreversible) (menaquinone8) | Menaquinone 8 + Succinate -> Fumarate + Menaquinol 8 | cytoplasm | - | 1163392.3.3725_33.peg or 1163392.3.3726_29.peg | -
fumarate reductase | 2-Demethylmenaquinol 8 + Fumarate -> 2-Demethylmenaquinone 8 + Succinate | cytoplasm | 1.3.99.1 | 1163392.3.3723_23.peg or 1163392.3.3724_22.peg | -
succinate dehydrogenase (irreversible) | Ubiquinone-8 + Succinate -> Fumarate + Ubiquinol-8 | cytoplasm | 1.3.5.2 | 1163392.3.3725_33.peg or 1163392.3.3726_29.peg | -
fumarate reductase | Fumarate + Ubiquinol-8 -> Ubiquinone-8 + Succinate | cytoplasm | 1.3.99.1 | - | -
succinyl-CoA synthetase (ADP-forming) | ATP + CoA + Succinate <-> ADP + phosphate + Succinyl-CoA | cytoplasm | 6.2.1.5 | 1163392.3.3718_20.peg or 1163392.3.3719_21.peg | -
succinyl-CoA:enzyme N6-(dihydrolipoyl)lysine S-succinyltransferase, irreversible | dihydrolipoamide + Succinyl-CoA -> S-Succinyldihydrolipoamide + CoA | cytoplasm | - | 1163392.3.3720_13.peg or 1163392.3.3721_12.peg or 1163392.3.3722_11.peg | -
Fumarase | Fumarate + H2O <-> L-malate | cytoplasm | 4.2.1.2 | 1163392.3.3944_36.peg or 1163392.3.4689_34.peg or 1163392.3.4829_36.peg | -
(S)-Malate:FAD oxidoreductase, irreversible | FAD + L-malate -> FADH2 + Oxaloacetate | cytoplasm | - | WP_003102300.1 or WP_003123420.1 or PABE171_RS25515 or PABE171_RS08490 | -
Malate dehydrogenase (ubiquinone 8 as acceptor) | L-malate + Ubiquinone-8 -> Oxaloacetate + Ubiquinol-8 | cytoplasm | 1.1.5.4 | 1163392.3.1710_40.peg or 1163392.3.5072_40.peg | -
malic enzyme (NAD) | L-malate + NAD+ -> CO2 + NADH + Pyruvate | cytoplasm | 1.1.1.38 | PABE171_RS08390 or WP_003103761.1 | -